Lactobacillus nodensis DSM 19682 = JCM 14932 = NBRC 107160 (Tjmoutinho/Lactobacillus): Pyrimidine metabolism
Organism: Companilactobacillus nodensis DSM 19682 = JCM 14932 = NBRC 107160
27 reactions and 30 genes.
The model file names no subsystems; reactions are grouped by the subsystem or pathway that their identifiers have in BiGG, VMH, KEGG or MetaCyc, so a group may be only a fragment of its pathway.

reaction | equation | compartment | EC | gene rule | PMID
ATP:CMP phosphotransferase | ATP + CMP + H+ ⇌ ADP + CDP | cytosol | 2.7.4.14, 2.7.4.25 | 1423775_._4_._peg_._2037 | -
2'-Deoxycytidine diphosphate:oxidized-thioredoxin 2'-oxidoreductase | CDP + trdrd → H2O + dCDP + trdox | cytosol | 1.17.4.1 | 1423775_._4_._peg_._708 and 1423775_._4_._peg_._709 | -
ATP:dCMP phosphotransferase | ATP + H+ + dCMP ⇌ ADP + dCDP | cytosol | 2.7.4.14, 2.7.4.25 | 1423775_._4_._peg_._2037 | -
NADPH:oxidized-thioredoxin oxidoreductase | NADPH + H+ + trdox ⇌ NADP + trdrd | cytosol | 1.6.4.5, 1.8.1.9 | 1423775_._4_._peg_._1762 or 1423775_._4_._peg_._582 | -
2'-Deoxyuridine 5'-triphosphate:oxydized-thioredoxin 2'-oxidoreductase | CTP + trdrd → H2O + dCTP + trdox | cytosol | 1.17.4.2 | 1423775_._4_._peg_._687 | -
dCTP aminohydrolase (dUMP-forming) | 2 H2O + dCTP ⇌ PPi + NH3 + H+ + dUMP | cytosol | 3.5.4.30 | 1423775_._4_._peg_._1935 | -
ATP:deoxyuridine 5'-phosphotransferase | ATP + Deoxyuridine ⇌ ADP + H+ + dUMP | cytosol | 2.7.1.21 | 1423775_._4_._peg_._2216 | -
ATP:dUMP phosphotransferase | ATP + H+ + dUMP ⇌ ADP + dUDP | cytosol | 2.7.4.4, 2.7.4.9 | 1423775_._4_._peg_._156 or 1423775_._4_._peg_._714 | -
5,10-Methylenetetrahydrofolate:dUMP C-methyltransferase | 5-10-Methylenetetrahydrofolate + dUMP → dTMP + Dihydrofolate | cytosol | 2.1.1.45 | 1423775_._4_._peg_._2030 | -
ATP:thymidine 5'-phosphotransferase | ATP + Thymidine ⇌ ADP + H+ + dTMP | cytosol | 2.7.1.21 | 1423775_._4_._peg_._2216 | -
ATP:dTMP phosphotransferase | ATP + H+ + dTMP ⇌ ADP + dTDP | cytosol | 2.7.4.12, 2.7.4.13, 2.7.4.9 | 1423775_._4_._peg_._519 | -
2'-Deoxyuridine 5'-triphosphate:oxydized-thioredoxin 2'-oxidoreductase | UTP + trdrd → H2O + dUTP + trdox | cytosol | 1.17.4.2 | 1423775_._4_._peg_._687 | -
dUTP nucleotidohydrolase | H2O + dUTP → PPi + 2 H+ + dUMP | cytosol | 3.6.1.19, 3.6.1.23 | 1423775_._4_._peg_._498 or 1423775_._4_._peg_._1726 | -
2'-Deoxyuridine 5'-diphosphate:oxidized-thioredoxin 2'-oxidoreductase | UDP + trdrd → H2O + dUDP + trdox | cytosol | 1.17.4.1 | 1423775_._4_._peg_._708 and 1423775_._4_._peg_._709 | -
Orotidine-5'-phosphate:diphosphate phospho-alpha-D-ribosyl-transferase | PRPP + Orotate → PPi + H+ + Orotidylic acid | cytosol | 2.4.2.10 | 1423775_._4_._peg_._2114 or 1423775_._4_._peg_._190 | -
orotidine-5'-phosphate carboxy-lyase (UMP-forming) | H+ + Orotidylic acid → CO2 + UMP | cytosol | 4.1.1.23 | 1423775_._4_._peg_._2115 | -
ATP:UMP phosphotransferase | ATP + H+ + UMP ⇌ ADP + UDP | cytosol | 2.7.4.14, 2.7.4.22, 2.7.4.4 | 1423775_._4_._peg_._403 or (1423775_._4_._peg_._156 or 1423775_._4_._peg_._714) | -
(S)-Dihydroorotate amidohydrolase | H2O + S-Dihydroorotate ⇌ H+ + N-Carbamoyl-L-aspartate | cytosol | 3.5.2.3 | 1423775_._4_._peg_._2116 or 1423775_._4_._peg_._2441 | -
ITP:cytidine 5'-phosphotransferase | ITP + Cytidine ⇌ CMP + H+ + IDP | cytosol | 2.7.1.48 | 1423775_._4_._peg_._2037 | -
uracil hydro-lyase (adding D-ribose 5-phosphate;pseudouridine-5'-phosphate-forming) | Uracil + ribose-5-phosphate → H2O + Pseudouridine 5'-phosphate | cytosol | 3.2.-.-, 4.2.1.70 | (1423775_._4_._peg_._1714 or 1423775_._4_._peg_._1983) and 1423775_._4_._peg_._2040 | -
UMP:diphosphate phospho-alpha-D-ribosyltransferase | Uracil + PRPP → PPi + H+ + UMP | cytosol | 2.4.2.9 | 1423775_._4_._peg_._1984 and 1423775_._4_._peg_._2212 | -
UTP:L-glutamine amido-ligase (ADP-forming) | H2O + ATP + L-Glutamine + UTP → ADP + Phosphate + L-Glutamate + CTP + 2 H+ | cytosol | 6.3.4.2 | 1423775_._4_._peg_._347 or 1423775_._4_._peg_._665 | -
UTP:ammonia ligase(ADP-forming) | ATP + NH3 + UTP ⇌ ADP + Phosphate + CTP + 2 H+ | cytosol | 6.3.4.2 | 1423775_._4_._peg_._347 or 1423775_._4_._peg_._665 | -
hydrogen-carbonate:L-glutamine amido-ligase (ADP-forming, carbamate-phosphorylating) | H2O + 2 ATP + L-Glutamine + H2CO3 → 2 ADP + Phosphate + L-Glutamate + 2 H+ + Carbamoylphosphate | cytosol | 6.3.5.5 | 1423775_._4_._peg_._1985 | -
Carbamoyl-phosphate:L-aspartate carbamoyltransferase | L-Aspartate + Carbamoylphosphate → Phosphate + H+ + N-Carbamoyl-L-aspartate | cytosol | 2.1.3.2 | 1423775_._4_._peg_._2117 | -
Deoxycytidine aminohydrolase | H2O + H+ + Deoxycytidine → NH3 + Deoxyuridine | cytosol | 3.5.4.14, 3.5.4.5 | 1423775_._4_._peg_._1935 or 1423775_._4_._peg_._149 | -
Cytidine aminohydrolase | H2O + H+ + Cytidine → NH3 + Uridine | cytosol | 3.5.4.5 | 1423775_._4_._peg_._1935 or 1423775_._4_._peg_._149 | -